Sulfur cycle - Naegleria gruberi
KEGG pathway ngr01320
Organism: Naegleria gruberi (Eukaryotes > Protists > Heterolobosea > Tetramitia)
Projected from a reference pathway through KEGG orthologs, so not all of it need apply to this organism.
Class: Pathway map

Sulfur is one of the six most common chemical elements CHNOPS that constitute living organisms. This map shows a biogeochemical cycle of sulfur compounds and how different microorganisms are responsible for chemical transformations under different environments including atmospheric, hydrospheric and lithospheric environments. Details of chemical reactions and responsible enzymes are shown in map00920 for Sulfur metabolism. Here chemical transformations are represented by KEGG modules, including sulfur reduction from elemental sulfur to hydrogen sulfide by sulfur-reducing bacteria and archaea, sulfide oxidation from hydrogen sulfide to elemental sulfur by sulfur-oxidizing phototrophs, sulfur oxidataion from thiosulfate to sulfate by sulfur-oxidizing chemotrophs, dissimilatory sulfate reduction by sulfate-reducing bacteria and archaea, and assimilatory sulfate reduction by both prokaryotes and eukaryotes excluding animals.

Reactions:
- Sulfite => Hydrogen sulfide. Hydrogen sulfide + 3 NADP+ + 3 H2O <=> Sulfite + 3 NADPH + 3 H+ (R00858, EC 1.8.1.2). Catalysed by sulfite reductase (NADPH) flavoprotein alpha-component: NAEGRDRAFT_69213.
- Hydrogen sulfide => L-Cysteine. O-Acetyl-L-serine + Hydrogen sulfide <=> L-Cysteine + Acetate (R00897, EC 2.5.1.47). Catalysed by cysteine synthase: NAEGRDRAFT_83267.
